1581119.0 (lanl/friendlyNets): Reactions with no subsystem (part 1 of 2)
Organism: Corynebacterium sp. HMSC05H05
198 reactions and 184 genes.

1. FACOAL160(ISO), EC 6.2.1.3
   fa6 + ATP + CoA -> AMP + fa6coa + PPi  (cytosol)
   Genes: WP_070473746.1 or WP_070473736.1 or WP_070475355.1 or WP_070475303.1

2. (S,S)-Butane-2,3-diol:NAD+ oxidoreductase
   NAD + (S,S)-2,3-Butanediol <-> NADH + (S)-Acetoin + H+  (cytosol)
   Genes: WP_070473620.1

3. DNA replication
   -> DNA replication  (cytosol)
   Genes: ((WP_070473302.1 or WP_070474650.1) and WP_070475393.1 and WP_070472190.1 and WP_070475225.1 and WP_070473793.1 and WP_070475386.1 and WP_070474021.1 and WP_070473680.1 and WP_070475373.1 and WP_070474040.1 and WP_070475391.1 and WP_070475215.1 and WP_070475342.1 and WP_070475126.1) or WP_070474954.1 or WP_070474908.1 or WP_070475185.1 or WP_070473405.1

4. biomass
   0.00719528 Siroheme + 0.0251172 Phosphatidylglycerol dioctadecanoyl + 0.00309563 Stearoyllipoteichoic acid (n=24), linked, unsubstituted + 0.00309563 Stearoyllipoteichoic acid (n=24), linked, glucose substituted + 0.0251172 phosphatidylethanolamine dioctadecanoyl + 0.0251172 Stearoylcardiolipin (B. subtilis) + 0.00309563 Stearoyllipoteichoic acid (n=24), linked, N-acetyl-D-glucosamine + 0.00309563 tcam + 0.00719528 Ca2+ + 0.00309563 Stearoyllipoteichoic acid (n=24), linked, D-alanine substituted + 0.00719528 Cl- + 0.0116907 dGTP + 0.00719528 S-Adenosyl-L-methionine + 0.409331 Glycine + 0.176189 L-Phenylalanine + RNA transcription + Protein biosynthesis + 0.161028 L-Proline + 0.00719528 Calomide + 0.00719528 Mn2+ + 0.00719528 Tetrahydrofolate + 0.00719528 FAD + 0.0544956 L-Tryptophan + 0.0151845 TTP + 0.0424026 GTP + 0.00309563 glycerol teichoic acid (n=45), linked, unsubstituted + 0.11104 L-Tyrosine + 0.186842 L-Threonine + 0.267561 L-Alanine + 0.00719528 Sulfate + 0.0261242 CTP + 0.261005 L-Glutamine + 41.2914 ATP + 0.00719528 NADP + 0.056954 L-Cysteine + 0.00719528 Fe2+ + 0.00719528 BIOT + 0.193398 L-Arginine + 0.00719528 Heme + 0.00719528 Putrescine + 0.34746 L-Leucine + 0.00719528 UDP-N-acetylglucosamine + 0.00719528 CoA + 0.00719528 ACP + 0.00719528 Spermidine + 0.148326 L-Aspartate + 0.00719528 TPP + 0.00309563 glycerol teichoic acid (n=45), linked, D-ala substituted + 0.00719528 Mg + 0.00309563 Bactoprenyl diphosphate + 0.00719528 NAD + DNA replication + 0.261005 L-Glutamate + 0.00309563 Peptidoglycan polymer (n subunits) + 0.0151845 dATP + 0.00719528 FMN + 0.00719528 K+ + 0.216753 L-Serine + 0.00719528 GSH + 0.00719528 Zn2+ + 0.00719528 Menaquinone 8 + 0.307716 L-Valine + 0.148326 L-Asparagine + 41.257 H+ + 0.0819482 L-Histidine + 0.113498 L-Methionine + 0.0116907 dCTP + 0.00719528 Riboflavin + 0.270429 L-Isoleucine + 0.0282247 UTP + 0.00719528 5-Methyltetrahydrofolate + 0.00719528 fe3 + 0.323695 L-Lysine + 0.00719528 10-Formyltetrahydrofolate + 0.00309563 glycerol teichoic acid (n=45), linked, glucose substituted + 0.00719528 Ubiquinone-8 + 0.00719528 Co2+ + 0.00719528 Cu2+ + 0.00719528 Pyridoxal phosphate + 0.00719528 2-Demethylmenaquinone 8 -> 0.00719528 Cobinamide + Biomass + 41.2498 Phosphate + 0.00719528 apo-ACP + 0.00719528 Dimethylbenzimidazole + 41.257 ADP + 0.0123825 Peptidoglycan polymer (n-1 subunits) + 45.354 H2O + 0.184897 PPi  (cytosol)

5. Teichoic acid (glucose substituted) export, EC 3.6.3.40
   Prenol-45n teichoic acid-glucose substituted + Peptidoglycan polymer (n-1 subunits) <-> glycerol teichoic acid (n=45), linked, glucose substituted + H+ + Undecaprenylphosphate  (cytosol)
   Genes: WP_083290159.1

6. Teichoic acid (unsubstituted) export, EC 3.6.3.40
   Prenol-45n teichoic acid + Peptidoglycan polymer (n-1 subunits) <-> glycerol teichoic acid (n=45), linked, unsubstituted + H+ + Undecaprenylphosphate  (cytosol)
   Genes: WP_083290159.1

7. Teichoic acid (D-alanine substituted) export, EC 3.6.3.40
   Prenol-45n teichoic acid-alanine substituted + Peptidoglycan polymer (n-1 subunits) <-> glycerol teichoic acid (n=45), linked, D-ala substituted + H+ + Undecaprenylphosphate  (cytosol)
   Genes: WP_083290159.1

8. Peptidoglycan subunit synthesis
   Undecaprenyl-diphospho-N-acetylmuramoyl--N-acetylglucosamine-L-ala-D-glu-meso-2-6-diaminopimeloyl-D-ala-D-ala + Peptidoglycan polymer (n-1 subunits) <-> Bactoprenyl diphosphate + Peptidoglycan polymer (n subunits)  (cytosol)
   Genes: WP_246815162.1 or WP_070474808.1

9. aminopeptidase, EC 3.4.13.18
   gly-asp-L + H2O <-> Glycine + L-Aspartate  (cytosol)
   Genes: WP_070474970.1 or WP_070474493.1 or WP_070474452.1 or WP_070475129.1 or WP_070475320.1 or WP_070475695.1

10. Gly-Phe aminopeptidase, EC 3.4.11.2
   Gly-Phe + H2O <-> L-Phenylalanine + Glycine  (cytosol)
   Genes: WP_070474970.1 or WP_070474493.1 or WP_070474452.1 or WP_070475129.1 or WP_070475320.1 or WP_070475695.1

11. aminopeptidase, EC 3.4.13.18
   H2O + L-alanylglycine <-> L-Alanine + Glycine  (cytosol)
   Genes: WP_070474970.1 or WP_070474493.1 or WP_070474452.1 or WP_070475129.1 or WP_070475320.1 or WP_070475695.1

12. Gly-Try aminopeptidase, EC 3.4.11.2
   Gly-Tyr + H2O <-> Glycine + L-Tyrosine  (cytosol)
   Genes: WP_070474970.1 or WP_070474493.1 or WP_070474452.1 or WP_070475129.1 or WP_070475320.1 or WP_070475695.1

13. aminopeptidase, EC 3.4.13.18
   Gly-Gln + H2O <-> Glycine + L-Glutamine  (cytosol)
   Genes: WP_070474970.1 or WP_070474493.1 or WP_070474452.1 or WP_070475129.1 or WP_070475320.1 or WP_070475695.1

14. Gly-Cys aminopeptidase, EC 3.4.11.2
   Gly-Cys + H2O <-> Glycine + L-Cysteine  (cytosol)
   Genes: WP_070474970.1 or WP_070474493.1 or WP_070474452.1 or WP_070475129.1 or WP_070475320.1 or WP_070475695.1

15. methionyl aminopeptidase
   gly-glu-L + H2O <-> L-Glutamate + Glycine  (cytosol)
   Genes: WP_070474970.1 or WP_070474493.1 or WP_070474452.1 or WP_070475129.1 or WP_070475320.1 or WP_070475695.1

16. 10-Formyltetrahydrofolate:L-glutamate ligase (ADP-forming), EC 6.3.2.12, 6.3.2.17
   10-Formyltetrahydrofolate + ATP + L-Glutamate -> 10-Formyl-THF-L-glutamate + ADP + Phosphate + H+  (cytosol)
   Genes: WP_246815196.1 and WP_246815196.1

17. methionyl aminopeptidase
   H2O + ala-L-glu-L <-> L-Glutamate + L-Alanine  (cytosol)
   Genes: WP_070474970.1 or WP_070474493.1 or WP_070474452.1 or WP_070475129.1 or WP_070475320.1 or WP_070475695.1

18. methionyl aminopeptidase
   H2O + ala-L-Thr-L <-> L-Threonine + L-Alanine  (cytosol)
   Genes: WP_070474970.1 or WP_070474493.1 or WP_070474452.1 or WP_070475129.1 or WP_070475320.1 or WP_070475695.1

19. aminopeptidase, EC 3.4.13.18
   Ala-Gln + H2O <-> L-Alanine + L-Glutamine  (cytosol)
   Genes: WP_070474970.1 or WP_070474493.1 or WP_070474452.1 or WP_070475129.1 or WP_070475320.1 or WP_070475695.1

20. aminopeptidase, EC 3.4.13.18
   H2O + ala-L-asp-L <-> L-Alanine + L-Aspartate  (cytosol)
   Genes: WP_070474970.1 or WP_070474493.1 or WP_070474452.1 or WP_070475129.1 or WP_070475320.1 or WP_070475695.1

21. aminopeptidase, EC 3.4.13.18
   Ala-His + H2O <-> L-Alanine + L-Histidine  (cytosol)
   Genes: WP_070474970.1 or WP_070474493.1 or WP_070474452.1 or WP_070475129.1 or WP_070475320.1 or WP_070475695.1

22. methionyl aminopeptidase
   met-L-ala-L + H2O + H+ <-> L-Alanine + L-Methionine  (cytosol)
   Genes: WP_070474970.1 or WP_070474493.1 or WP_070474452.1 or WP_070475129.1 or WP_070475320.1 or WP_070475695.1

23. aminopeptidase, EC 3.4.13.18
   H2O + Gly-Met <-> Glycine + L-Methionine  (cytosol)
   Genes: WP_070474970.1 or WP_070474493.1 or WP_070474452.1 or WP_070475129.1 or WP_070475320.1 or WP_070475695.1

24. Gly-Leu aminopeptidase, EC 3.4.11.2
   Gly-Leu + H2O <-> Glycine + L-Leucine  (cytosol)
   Genes: WP_070474970.1 or WP_070474493.1 or WP_070474452.1 or WP_070475129.1 or WP_070475320.1 or WP_070475695.1

25. methionyl aminopeptidase
   H2O + gly-asn-L <-> Glycine + L-Asparagine  (cytosol)
   Genes: WP_070474970.1 or WP_070474493.1 or WP_070474452.1 or WP_070475129.1 or WP_070475320.1 or WP_070475695.1

26. Sulfate adenyltransferase
   GTP + Sulfate + H2O + ATP -> Phosphate + GDP + APS + PPi + H+  (cytosol)
   Genes: WP_070472054.1 and WP_070472052.1

27. AMP,sulfite:thioredoxin-disulfide oxidoreductase(adenosine-5'-phosphosulfate-forming), EC 1.8.4.10
   APS + trdrd -> AMP + H+ + Sulfite + trdox  (cytosol)
   Genes: WP_070472051.1

28. sulphite reductase, EC 1.8.7.1
   3 Oxidizedferredoxin + 3 H2O + H2S <-> 3 Reducedferredoxin + 6 H+ + Sulfite  (cytosol)
   Genes: WP_070472047.1

29. Ferredoxin:NADP+ oxidoreductase, EC 1.18.1.2
   NADP + H+ + Reducedferredoxin <-> NADPH + Oxidizedferredoxin  (cytosol)
   Genes: WP_070472045.1

30. peptide-methionine:thioredoxin-disulfide S-oxidoreductase, EC 1.8.4.12
   Peptide-L-methionine + H2O + trdox <-> Peptide-L-methionine (R)-S-oxide + trdrd  (cytosol)
   Genes: WP_070474328.1

31. O3-acetyl-L-serine:thiosulfate 2-amino-2-carboxyethyltransferase (reducing, L-cysteine-forming), EC 2.5.1.47, 2.5.1.49
   H2S2O3 + trdrd + O-Acetyl-L-serine -> Acetate + Sulfite + trdox + H+ + L-Cysteine  (cytosol)
   Genes: WP_070475233.1

32. hydrogen peroxide reductase (thioredoxin), EC 1.11.1.-
   H2O2 + trdrd -> 2 H2O + trdox  (cytosol)
   Genes: WP_070475807.1

33. O-Succinylbenzoyl-CoA 1,4-dihydroxy-2-naphthoate-lyase, EC 4.1.3.36
   Succinylbenzoyl-CoA -> CoA + 1-4-Dihydroxy-2-naphthoate  (cytosol)
   Genes: WP_070475245.1

34. Lysophospholipase L1 (2-acylglycerophosphoethanolamine, n-C16:1) (periplasm), EC 3.1.1.5
   1-Acyl-sn-glycero-3-phosphoethanolamine hexadec-9-enoyl + H2O <-> Glycerophosphoethanolamine + hexadecenoate + H+  (cytosol)
   Genes: WP_070474496.1

35. Lysophospholipase L2 (2-acylglycerophosphoethanolamine, n-C12:0), EC 3.1.1.5
   2-Acyl-sn-glycero-3-phosphoethanolamine dodecanoyl + H2O <-> H+ + Glycerophosphoethanolamine + ddca  (cytosol)
   Genes: WP_070474496.1

36. Lysophospholipase L1 (2-acylglycerophosphoethanolamine, n-C18:1) (periplasm), EC 3.1.1.5
   L-2-Lysophosphatidylethanolamine + H2O <-> H+ + Glycerophosphoethanolamine + octadecenoate  (cytosol)
   Genes: WP_070474496.1

37. Lysophospholipase L2 (2-acylglycerophosphoethanolamine, n-C16:0), EC 3.1.1.5
   2-Acyl-sn-glycero-3-phosphoethanolamine (n-C16:0) + H2O <-> Palmitate + H+ + Glycerophosphoethanolamine  (cytosol)
   Genes: WP_070474496.1

38. Lysophospholipase L1 (2-acylglycerophosphotidate, n-C16:0) (periplasm), EC 3.1.1.5
   1-hexadecanoyl-sn-glycerol 3-phosphate + H2O <-> 2 H+ + Glycerol-3-phosphate + Palmitate  (cytosol)
   Genes: WP_070474496.1

39. isopentadecanoyl-CDPdiacylglycerol:sn-glycerol-3-phosphate 3-phosphatidyltransferase, EC 2.7.8.5
   Glycerol-3-phosphate + CDP-1,2-diisopentadecanoylglycerol <-> Diisopentadecanoylphosphatidylglycerophosphate + CMP  (cytosol)
   Genes: WP_083290211.1

40. Lysophospholipase L2 (2-acylglycerophosphotidate, n-C12:0), EC 3.1.1.5
   2-dodecanoyl-sn-glycerol 3-phosphate + H2O <-> ddca + 2 H+ + Glycerol-3-phosphate  (cytosol)
   Genes: WP_070474496.1

41. Lysophospholipase L1 (2-acylglycerophosphotidate, n-C12:0) (periplasm), EC 3.1.1.5
   1-dodecanoyl-sn-glycerol 3-phosphate + H2O <-> H+ + Glycerol-3-phosphate + ddca  (cytosol)
   Genes: WP_070474496.1

42. Lysophospholipase L2 (2-acylglycerophosphotidate, n-C18:1), EC 3.1.1.5
   2-octadec-11-enoyl-sn-glycerol 3-phosphate + H2O <-> octadecenoate + 2 H+ + Glycerol-3-phosphate  (cytosol)
   Genes: WP_070474496.1

43. Lysophospholipase L1 (2-acylglycerophosphotidate, n-C18:1) (periplasm), EC 3.1.1.5
   1-octadec-11-enoyl-sn-glycerol 3-phosphate + H2O <-> 2 H+ + Glycerol-3-phosphate + octadecenoate  (cytosol)
   Genes: WP_070474496.1

44. anteisopentadecanoyl-CDPdiacylglycerol:sn-glycerol-3-phosphate 3-phosphatidyltransferase, EC 2.7.8.5
   CDP-1,2-dianteisopentadecanoylglycerol + Glycerol-3-phosphate <-> Dianteisopentadecanoylphosphatidylglycerophosphate + CMP  (cytosol)
   Genes: WP_083290211.1

45. Phosphatidylglycerol synthase (n-C16:0), EC 2.7.8.5
   CDP-1,2-dihexadecanoylglycerol + Glycerol-3-phosphate <-> Phosphatidylglycerophosphate dihexadecanoyl + CMP  (cytosol)
   Genes: WP_083290211.1

46. Phosphatidylglycerol synthase (n-C18:1), EC 2.7.8.5
   CDP-1,2-dioctadec-11-enoylglycerol + Glycerol-3-phosphate <-> Phosphatidylglycerophosphate dioctadec-11-enoyl + CMP  (cytosol)
   Genes: WP_083290211.1

47. Lysophospholipase L2 (2-acylglycerophosphotidate, n-C18:0), EC 3.1.1.5
   2-octadecanoyl-sn-glycerol 3-phosphate + H2O <-> ocdca + 2 H+ + Glycerol-3-phosphate  (cytosol)
   Genes: WP_070474496.1

48. Lysophospholipase L1 (2-acylglycerophosphotidate, n-C18:0) (periplasm), EC 3.1.1.5
   1-octadecanoyl-sn-glycerol 3-phosphate + H2O <-> H+ + Glycerol-3-phosphate + ocdca  (cytosol)
   Genes: WP_070474496.1

49. isohexadecanoyl-CDPdiacylglycerol:sn-glycerol-3-phosphate 3-phosphatidyltransferase, EC 2.7.8.5
   Glycerol-3-phosphate + CDP-1,2-diisohexadecanoylglycerol <-> Diisohexadecanoylphosphatidylglycerophosphate + CMP  (cytosol)
   Genes: WP_083290211.1

50. Lysophospholipase L2 (2-acylglycerophosphotidate, n-C16:1), EC 3.1.1.5
   2-hexadec-9-enoyl-sn-glycerol 3-phosphate + H2O <-> 2 H+ + Glycerol-3-phosphate + hexadecenoate  (cytosol)
   Genes: WP_070474496.1

51. Phosphatidylglycerol synthase (n-C18:0), EC 2.7.8.5
   Glycerol-3-phosphate + CDP-1,2-dioctadecanoylglycerol <-> Phosphatidylglycerophosphate dioctadecanoyl + CMP  (cytosol)
   Genes: WP_083290211.1

52. phosphatidylglycerol phosphate phosphatase (n-C18:0), EC 3.1.3.27
   H2O + Phosphatidylglycerophosphate dioctadecanoyl -> Phosphate + H+ + Phosphatidylglycerol dioctadecanoyl  (cytosol)

53. stearoyl-cardiolipin synthase
   2 Phosphatidylglycerol dioctadecanoyl -> Glycerol + Stearoylcardiolipin (B. subtilis)  (cytosol)

54. Lysophospholipase L2 (2-acylglycerophosphotidate, n-C16:0), EC 3.1.1.5
   2-hexadecanoyl-sn-glycerol 3-phosphate + H2O <-> 2 H+ + Glycerol-3-phosphate + Palmitate  (cytosol)
   Genes: WP_070474496.1

55. Phosphatidylglycerol synthase (n-C14:1), EC 2.7.8.5
   Glycerol-3-phosphate + CDP-1,2-ditetradec-7-enoylglycerol <-> Phosphatidylglycerophosphate ditetradec-7-enoyl + CMP  (cytosol)
   Genes: WP_083290211.1

56. Lysophospholipase L2 (2-acylglycerophosphotidate, n-C14:0), EC 3.1.1.5
   2-tetradecanoyl-sn-glycerol 3-phosphate + H2O <-> 2 H+ + Glycerol-3-phosphate + Myristic acid  (cytosol)
   Genes: WP_070474496.1

57. Glycerophosphodiester phosphodiesterase (Glycerophosphoserine), EC 3.1.4.46
   Glycerophosphoserine + H2O <-> L-Serine + H+ + Glycerol-3-phosphate  (cytosol)
   Genes: WP_070475904.1 or WP_070472642.1

58. Phosphatidylserine syntase (n-C18:0), EC 2.7.8.8
   L-Serine + CDP-1,2-dioctadecanoylglycerol -> CMP + 2 H+ + phosphatidylserine dioctadecanoyl  (cytosol)

59. Phosphatidylserine decarboxylase (n-C18:0), EC 4.1.1.65
   phosphatidylserine dioctadecanoyl + 2 H+ -> CO2 + phosphatidylethanolamine dioctadecanoyl  (cytosol)

60. anteisoheptadecanoyl-CDPdiacylglycerol:sn-glycerol-3-phosphate 3-phosphatidyltransferase, EC 2.7.8.5
   Glycerol-3-phosphate + CDP-1,2-dianteisoheptadecanoylglycerol <-> Dianteisoheptadecanoylphosphatidylglycerophosphate + CMP  (cytosol)
   Genes: WP_083290211.1

61. Phosphatidylglycerol synthase (n-C14:0), EC 2.7.8.5
   CDP-1,2-ditetradecanoylglycerol + Glycerol-3-phosphate <-> Phosphatidylglycerophosphate ditetradecanoyl + CMP  (cytosol)
   Genes: WP_083290211.1

62. isoheptadecanoyl-CDPdiacylglycerol:sn-glycerol-3-phosphate 3-phosphatidyltransferase, EC 2.7.8.5
   CDP-1,2-diisoheptadecanoylglycerol + Glycerol-3-phosphate <-> Diisoheptadecanoylphosphatidylglycerophosphate + CMP  (cytosol)
   Genes: WP_083290211.1

63. Lysophospholipase L1 (2-acylglycerophosphotidate, n-C16:1) (periplasm), EC 3.1.1.5
   1-hexadec-9-enoyl-sn-glycerol 3-phosphate + H2O <-> 2 H+ + Glycerol-3-phosphate + hexadecenoate  (cytosol)
   Genes: WP_070474496.1

64. isotetradecanoyl-CDPdiacylglycerol:sn-glycerol-3-phosphate 3-phosphatidyltransferase, EC 2.7.8.5
   Glycerol-3-phosphate + CDP-1,2-diisotetradecanoylglycerol <-> Diisotetradecanoylphosphatidylglycerophosphate + CMP  (cytosol)
   Genes: WP_083290211.1

65. Lysophospholipase L1 (2-acylglycerophosphotidate, n-C14:0) (periplasm), EC 3.1.1.5
   H2O + 1-tetradecanoyl-sn-glycerol 3-phosphate <-> H+ + Glycerol-3-phosphate + Myristic acid  (cytosol)
   Genes: WP_070474496.1

66. Phosphatidylglycerol synthase (n-C12:0), EC 2.7.8.5
   Glycerol-3-phosphate + CDP-1,2-didodecanoylglycerol <-> Phosphatidylglycerophosphate didodecanoyl + CMP  (cytosol)
   Genes: WP_083290211.1

67. Phosphatidylglycerol synthase (n-C16:1), EC 2.7.8.5
   Glycerol-3-phosphate + CDP-1,2-dihexadec-9-enoylglycerol <-> Phosphatidylglycerophosphate dihexadec-9-enoyl + CMP  (cytosol)
   Genes: WP_083290211.1

68. Lysophospholipase L2 (2-acylglycerophosphoethanolamine, n-C14:0), EC 3.1.1.5
   2-Acyl-sn-glycero-3-phosphoethanolamine tetradecanoyl + H2O <-> Myristic acid + H+ + Glycerophosphoethanolamine  (cytosol)
   Genes: WP_070474496.1

69. Lysophospholipase L2 (2-acylglycerophosphoethanolamine, n-C18:1), EC 3.1.1.5
   2-Acyl-sn-glycero-3-phosphoethanolamine octadec-11-enoyl + H2O <-> H+ + Glycerophosphoethanolamine + octadecenoate  (cytosol)
   Genes: WP_070474496.1

70. Lysophospholipase L2 (2-acylglycerophosphoethanolamine, n-C18:0), EC 3.1.1.5
   2-Acyl-sn-glycero-3-phosphoethanolamine (n-C18:0) + H2O <-> H+ + Glycerophosphoethanolamine + ocdca  (cytosol)
   Genes: WP_070474496.1

71. Lysophospholipase L1 (2-acylglycerophosphoethanolamine, n-C14:0) (periplasm), EC 3.1.1.5
   1-Acyl-sn-glycero-3-phosphoethanolamine tetradecanoyl + H2O <-> H+ + Glycerophosphoethanolamine + Myristic acid  (cytosol)
   Genes: WP_070474496.1

72. Lysophospholipase L1 (2-acylglycerophosphoethanolamine, n-C12:0) (periplasm), EC 3.1.1.5
   1-Acyl-sn-glycero-3-phosphoethanolamine dodecanoyl + H2O <-> H+ + Glycerophosphoethanolamine + ddca  (cytosol)
   Genes: WP_070474496.1

73. Lysophospholipase L1 (2-acylglycerophosphoethanolamine, n-C16:0) (periplasm), EC 3.1.1.5
   1-Acyl-sn-glycero-3-phosphoethanolamine hexadecanoyl + H2O <-> H+ + Palmitate + Glycerophosphoethanolamine  (cytosol)
   Genes: WP_070474496.1

74. Lysophospholipase L1 (2-acylglycerophosphoglycerol, n-C16:0) (periplasm), EC 3.1.1.5
   1-Acyl-sn-glycero-3-phosphoglycerol hexadecanoyl + H2O <-> H+ + Palmitate + Glycerophosphoglycerol  (cytosol)
   Genes: WP_070474496.1

75. Lysophospholipase L2 (2-acylglycerophosphoglycerol, n-C16:0), EC 3.1.1.5
   H2O + 2-Acyl-sn-glycero-3-phosphoglycerol hexadecanoyl <-> H+ + Palmitate + Glycerophosphoglycerol  (cytosol)
   Genes: WP_070474496.1

76. Glycerophosphodiester phosphodiesterase (Glycerophosphoglycerol), EC 3.1.4.46
   Glycerophosphoglycerol + H2O -> Glycerol + H+ + Glycerol-3-phosphate  (cytosol)
   Genes: WP_070475904.1 or WP_070472642.1

77. Lysophospholipase L1 (2-acylglycerophosphoglycerol, n-C16:1) (periplasm), EC 3.1.1.5
   1-Acyl-sn-glycero-3-phosphoglycerol hexadec-9-enoyl + H2O <-> H+ + Glycerophosphoglycerol + hexadecenoate  (cytosol)
   Genes: WP_070474496.1

78. Lysophospholipase L2 (2-acylglycerophosphoglycerol, n-C12:0), EC 3.1.1.5
   2-Acyl-sn-glycero-3-phosphoglycerol dodecanoyl + H2O <-> H+ + ddca + Glycerophosphoglycerol  (cytosol)
   Genes: WP_070474496.1

79. Lysophospholipase L1 (2-acylglycerophosphoglycerol, n-C12:0) (periplasm), EC 3.1.1.5
   1-Acyl-sn-glycero-3-phosphoglycerol dodecanoyl + H2O <-> H+ + ddca + Glycerophosphoglycerol  (cytosol)
   Genes: WP_070474496.1

80. Lysophospholipase L1 (2-acylglycerophosphoglycerol, n-C18:0) (periplasm), EC 3.1.1.5
   1-Acyl-sn-glycero-3-phosphoglycerol octadecanoyl + H2O <-> H+ + ocdca + Glycerophosphoglycerol  (cytosol)
   Genes: WP_070474496.1

81. Lysophospholipase L2 (2-acylglycerophosphoglycerol, n-C18:0), EC 3.1.1.5
   2-Acyl-sn-glycero-3-phosphoglycerol octadecanoyl + H2O <-> H+ + ocdca + Glycerophosphoglycerol  (cytosol)
   Genes: WP_070474496.1

82. Lysophospholipase L1 (2-acylglycerophosphoglycerol, n-C14:1) (periplasm), EC 3.1.1.5
   1-Acyl-sn-glycero-3-phosphoglycerol tetradec-7-enoyl + H2O <-> H+ + Glycerophosphoglycerol + tetradecenoate  (cytosol)
   Genes: WP_070474496.1

83. Lysophospholipase L2 (2-acylglycerophosphoglycerol, n-C14:0), EC 3.1.1.5
   2-Acyl-sn-glycero-3-phosphoglycerol tetradecanoyl + H2O <-> H+ + Glycerophosphoglycerol + Myristic acid  (cytosol)
   Genes: WP_070474496.1

84. Lysophospholipase L2 (2-acylglycerophosphoglycerol, n-C18:1), EC 3.1.1.5
   2-Acyl-sn-glycero-3-phosphoglycerol octadec-11-enoyl + H2O <-> H+ + Glycerophosphoglycerol + octadecenoate  (cytosol)
   Genes: WP_070474496.1

85. Lysophospholipase L1 (2-acylglycerophosphoglycerol, n-C14:0) (periplasm), EC 3.1.1.5
   1-Acyl-sn-glycero-3-phosphoglycerol tetradecanoyl + H2O <-> H+ + Glycerophosphoglycerol + Myristic acid  (cytosol)
   Genes: WP_070474496.1

86. Lysophospholipase L1 (2-acylglycerophosphoglycerol, n-C18:1) (periplasm), EC 3.1.1.5
   1-Acyl-sn-glycero-3-phosphoglycerol octadec-11-enoyl + H2O <-> H+ + Glycerophosphoglycerol + octadecenoate  (cytosol)
   Genes: WP_070474496.1

87. Lysophospholipase L2 (2-acylglycerophosphoglycerol, n-C16:1), EC 3.1.1.5
   2-Acyl-sn-glycero-3-phosphoglycerol hexadec-9-enoyl + H2O <-> H+ + Glycerophosphoglycerol + hexadecenoate  (cytosol)
   Genes: WP_070474496.1

88. fatty-acid--CoA ligase (hexadecenoate), peroxisomal
   ATP + CoA + hexadecenoate -> Hexadecenoyl-CoA + PPi + AMP  (cytosol)
   Genes: WP_070473746.1 or WP_070473736.1 or WP_070475355.1 or WP_070475303.1

89. Lysophospholipase L2 (2-acylglycerophosphoethanolamine, n-C16:1), EC 3.1.1.5
   2-Acyl-sn-glycero-3-phosphoethanolamine hexadec-9-enoyl + H2O <-> H+ + Glycerophosphoethanolamine + hexadecenoate  (cytosol)
   Genes: WP_070474496.1

90. Lysophospholipase L1 (2-acylglycerophosphoethanolamine, n-C14:1) (periplasm), EC 3.1.1.5
   1-Acyl-sn-glycero-3-phosphoethanolamine tetradec-7-enoyl + H2O <-> H+ + Glycerophosphoethanolamine + tetradecenoate  (cytosol)
   Genes: WP_070474496.1